Carbohydrates and related molecules in Lactobacillus agilis La3
Subsystem of EMBL GEMs Lactobacillus agilis La3, a genome-scale metabolic model of Lactobacillus agilis La3. It holds 10 reactions and 6 genes.
The model file names no subsystems; reactions are grouped by the subsystem or pathway that their identifiers have in BiGG, VMH, KEGG or MetaCyc, so a group may be only a fragment of its pathway.

reaction | equation | compartment | EC | gene rule | PMID
ARABRr: Arabinose reductase | L-Arabinose + H+ + NADPH ⇌ NADP+ + L Arabinitol | cytosol | 1.1.1.2, 1.1.1.21 | WP_094130886.1 | -
BG_CELLB: Beta glucosidase  cellobiose | H2O + Cellobiose → 2 D-Glucose | extracellular space | 3.2.1.21, 3.2.1.74 | WP_094130138.1 | -
BG_MADG: Beta glucosidase  methyl alpha D glucoside | H2O + Alpha Methyl D glucoside → D-Glucose + Methanol | extracellular space | 3.2.1.21 | WP_094130138.1 | -
BG_MBDG: Beta glucosidase | H2O + Beta Methylglucoside → D-Glucose + Methanol | extracellular space | 3.2.1.21 | WP_094130138.1 | -
GLXCBL: Glyoxalate carboligase | 2 Glyoxylate + H+ → CO2 + 2 Hydroxy 3 oxopropanoate | cytosol | 4.1.1.47 | - | -
HOXPRx: 2 hydroxy 3 oxopropionate reductase  NAD | (R)-Glycerate + NAD+ ⇌ H+ + NADH + 2 Hydroxy 3 oxopropanoate | cytosol | 1.1.1, 1.1.1.60 | WP_094130989.1 | -
MCA: Methyl cis aconitase | 2-Methylcitrate ⇌ Methylisocitrate | cytosol | - | - | -
MLTG6: Maltodextrin glucosidase  dextrin | 2 H2O + Dextrin → 2 D-Glucose | cytosol | - | WP_094127738.1 | -
PGMT_B: B phosphoglucomutase | Beta D glucose 6 phosphate ⇌ Beta D Glucose 1 phosphate | cytosol | 5.4.2.6 | WP_094127714.1 | -
S6PG: Salicin 6 phosphate glucohydrolase | H2O + Salicin 6-phosphate → D-Glucose 6-phosphate + 2 Hydroxymethyl phenol | cytosol | 3.2.1.86 | WP_094130969.1 | -

Genes: WP_094130886.1, WP_094130138.1, WP_094130989.1, WP_094127738.1, WP_094127714.1, WP_094130969.1